PHAs Metabolism in an organism or community that the file does not name
Subsystem of SRR9205599.asm1 (Gibbons-Lab/2021_microbiome_course_data), a genome-scale metabolic model of an organism or community that the file does not name. It holds 95 reactions and 3 genes.
The model file names no subsystems; reactions are grouped by the subsystem or pathway that their identifiers have in BiGG, VMH, KEGG or MetaCyc, so a group may be only a fragment of its pathway.

reaction | equation | compartment | EC | gene rule | PMID
3HAACOAT80: 3 Hydroxyacyl ACPCoA Transacylase | (R)-3-Hydroxyoctanoyl-[acyl-carrier protein] + CoA ⇌ Acyl carrier protein + (R)-Hydroxyoctanoyl-CoA | cytosol | - | - | -
RECOAH3: 3 hydroxyacyl Coa dehydratase   3R  3 hydroxyoctanoyl CoA | (R)-Hydroxyoctanoyl-CoA ⇌ H2O + Trans-Oct-2-enoyl-CoA | cytosol | - | k141_90_85 | -
RHACOAE80: R hydroxy acyl CoA thioesterase  C80 | (R)-Hydroxyoctanoyl-CoA + H2O → 3 hydroxyoctanoic acid + CoA + H+ | cytosol | - | - | -
ACSPHAC80: R 3 Hydroxyacid Acyl CoA Synthetase  C80 | 3 hydroxyoctanoic acid + ATP + CoA → (R)-Hydroxyoctanoyl-CoA + AMP + Diphosphate | cytosol | - | k141_102_21 | -
RHACOAR80: 3R  3 Hydroxyacyl CoANADP oxidoreductase | 3-Oxooctanoyl-CoA + H+ + NADPH ⇌ (R)-Hydroxyoctanoyl-CoA + NADP+ | cytosol | 1.1.1.36 | k141_131_48 | -
ACSPHAC40: R 3 Hydroxyacid Acyl CoA Synthetase  C40 | ATP + (R)-3-Hydroxybutanoate + CoA → (R)-3-Hydroxybutyryl-CoA + AMP + Diphosphate | cytosol | - | k141_102_21 | -
RHACOAR100: 3R  3 Hydroxyacyl CoANADP oxidoreductase | 3-Oxodecanoyl-CoA + H+ + NADPH ⇌ (R)-Hydroxydecanoyl-CoA + NADP+ | cytosol | 1.1.1.36 | k141_131_48 | -
RECOAH4: 3 hydroxyacyl Coa dehydratase   3R  3 hydroxydecanoyl CoA | (R)-Hydroxydecanoyl-CoA ⇌ Trans-Dec-2-enoyl-CoA + H2O | cytosol | - | k141_90_85 | -
RHACOAE100: R hydroxy acyl CoA thioesterase  C100 | (R)-Hydroxydecanoyl-CoA + H2O → 3 hydroxydecanoic acid + CoA + H+ | cytosol | - | - | -
ACSPHAC100: R 3 Hydroxyacid Acyl CoA Synthetase  C100 | 3 hydroxydecanoic acid + ATP + CoA → (R)-Hydroxydecanoyl-CoA + AMP + Diphosphate | cytosol | - | k141_102_21 | -
RHACOAR101: 3R  3 Hydroxyacyl CoANADP oxidoreductase | 3 oxo 4Z decenoyl CoA + H+ + NADPH ⇌ 3 Hydroxy 4Z decenoyl CoA + NADP+ | cytosol | - | k141_131_48 | -
RECOAH26: 3 hydroxyacyl Coa dehydratase   R  3 hydroxy  4Z  decenyl CoA | 3 Hydroxy 4Z decenoyl CoA ⇌ 2 trans 4 cis decadienoyl CoA + H2O | cytosol | - | k141_90_85 | -
RHACOAEP101: R hydroxy phenyl acyl CoA thioesterase  C101 | 3 Hydroxy 4Z decenoyl CoA + H2O → 3 Hydroxy 4Z decenic acid + CoA + H+ | cytosol | - | - | -
ACSPHAC101: R 3 Hydroxyacid Acyl CoA Synthetase  C101 | 3 Hydroxy 4Z decenic acid + ATP + CoA → 3 Hydroxy 4Z decenoyl CoA + AMP + Diphosphate | cytosol | - | k141_102_21 | -
RHACOAR120: R  Hydroxyacyl CoANADP oxidoreductase | 3-Oxododecanoyl-CoA + H+ + NADPH ⇌ (R)-3-Hydroxydodecanoyl-CoA + NADP+ | cytosol | - | k141_131_48 | -
RECOAH5: 3 hydroxyacyl Coa dehydratase   3R  3 hydroxydodecanoyl CoA | (R)-3-Hydroxydodecanoyl-CoA ⇌ Trans-Dodec-2-enoyl-CoA + H2O | cytosol | - | k141_90_85 | -
RHACOAE120: R hydroxy acyl CoA thioesterase  C120 | (R)-3-Hydroxydodecanoyl-CoA + H2O → 3 Hydroxydodecanoic acid + CoA + H+ | cytosol | - | - | -
ACSPHAC120: R 3 Hydroxyacid Acyl CoA Synthetase  C120 | 3 Hydroxydodecanoic acid + ATP + CoA → (R)-3-Hydroxydodecanoyl-CoA + AMP + Diphosphate | cytosol | - | k141_102_21 | -
RHACOAR121d5: R  Hydroxyacyl CoANADP oxidoreductase | 3 oxo 5Z dodedecenyl CoA + H+ + NADPH ⇌ (R)-Hydroxydodecanoyl-5-en-CoA + NADP+ | cytosol | - | k141_131_48 | -
RECOAH22: 3 hydroxyacyl Coa dehydratase   3R  3 hydroxy  5Z  dodedecenyl CoA | (R)-Hydroxydodecanoyl-5-en-CoA ⇌ Trans cis dodedeca 2 5 dienoyl CoA + H2O | cytosol | - | k141_90_85 | -
RHACOAE121: R hydroxy acyl CoA thioesterase  C121 | (R)-Hydroxydodecanoyl-5-en-CoA + H2O → 3 Hydroxydodecanoic 5 en acid + CoA + H+ | cytosol | - | - | -
ACSPHAC121: R 3 Hydroxyacid Acyl CoA Synthetase  C121 | 3 Hydroxydodecanoic 5 en acid + ATP + CoA → (R)-Hydroxydodecanoyl-5-en-CoA + AMP + Diphosphate | cytosol | - | k141_102_21 | -
RHACOAR121d6: R  Hydroxyacyl CoANADP oxidoreductase | 3 oxo 6Z dodedecenyl CoA + H+ + NADPH ⇌ 3 hydroxy 6Z dodedecenyl CoA + NADP+ | cytosol | - | k141_131_48 | -
RECOAH25: 3 hydroxyacyl Coa dehydratase   R  3 hydroxy  6Z  dodedecenyl CoA | 3 hydroxy 6Z dodedecenyl CoA ⇌ Trans cis dodedec 2 6 dienoyl CoA + H2O | cytosol | - | k141_90_85 | -
RHACOAE121d6: R hydroxy acyl CoA thioesterase  C121d6 | 3 hydroxy 6Z dodedecenyl CoA + H2O → 3 Hydroxydodecanoic 6 en acid + CoA + H+ | cytosol | - | - | -
ACSPHAC121d6: R 3 Hydroxyacid Acyl CoA Synthetase  C121d6 | 3 Hydroxydodecanoic 6 en acid + ATP + CoA → 3 hydroxy 6Z dodedecenyl CoA + AMP + Diphosphate | cytosol | - | k141_102_21 | -
RHACOAR140: 3R  3 Hydroxyacyl CoANADP oxidoreductase | 3-Oxotetradecanoyl-CoA + H+ + NADPH ⇌ (R)-3-hydroxytetradecanoyl-coa + NADP+ | cytosol | 1.1.1.36 | k141_131_48 | -
RECOAH6: 3 hydroxyacyl Coa dehydratase   3R  3 hydroxytetradecanoyl CoA | (R)-3-hydroxytetradecanoyl-coa ⇌ H2O + Trans-Tetradec-2-enoyl-CoA | cytosol | - | k141_90_85 | -
RHACOAE140: R hydroxy acyl CoA thioesterase  C140 | (R)-3-hydroxytetradecanoyl-coa + H2O → 3 Hydroxytetradecanoic acid + CoA + H+ | cytosol | - | - | -
ACSPHAC140: R 3 Hydroxyacid Acyl CoA Synthetase  C140 | 3 Hydroxytetradecanoic acid + ATP + CoA → (R)-3-hydroxytetradecanoyl-coa + AMP + Diphosphate | cytosol | - | k141_102_21 | -
RHACOAR141d5: R  Hydroxyacyl CoANADP oxidoreductase | 3 oxo 5Z tetradecenyl CoA + H+ + NADPH ⇌ 3 hydroxy 5Z tetradecenyl CoA + NADP+ | cytosol | - | k141_131_48 | -
RECOAH23: 3 hydroxyacyl Coa dehydratase   3R  3 hydroxy  5Z  tetradecenyl CoA | 3 hydroxy 5Z tetradecenyl CoA ⇌ H2O + Trans cis tetradeca 2 5 dienoyl CoA | cytosol | - | k141_90_85 | -
RHACOAE141d5: R hydroxy acyl CoA thioesterase  C141 | 3 hydroxy 5Z tetradecenyl CoA + H2O → 3 hydroxy 5Z tetradecenic acid + CoA + H+ | cytosol | - | - | -
ACSPHAC141d5: R 3 Hydroxyacid Acyl CoA Synthetase  C141 | 3 hydroxy 5Z tetradecenic acid + ATP + CoA → 3 hydroxy 5Z tetradecenyl CoA + AMP + Diphosphate | cytosol | - | k141_102_21 | -
RHACOAR141d7: R  Hydroxyacyl CoANADP oxidoreductase | 3 oxo 7Z tetradecenyl CoA + H+ + NADPH ⇌ (R)-3-hydroxy-cis-myristol-7-eoyl-CoA + NADP+ | cytosol | - | k141_131_48 | -
RECOAH21: 3 hydroxyacyl Coa dehydratase   3R  3 hydroxy  7Z  tetradecenyl CoA | (R)-3-hydroxy-cis-myristol-7-eoyl-CoA ⇌ H2O + Trans cis tetradeca 2 7 dienoyl CoA | cytosol | - | k141_90_85 | -
RHACOAE141: R hydroxy acyl CoA thioesterase  C141 | (R)-3-hydroxy-cis-myristol-7-eoyl-CoA + H2O → 3 hydroxy cis myristol 7 en + CoA + H+ | cytosol | - | - | -
ACSPHAC141: R 3 Hydroxyacid Acyl CoA Synthetase  C141 | 3 hydroxy cis myristol 7 en + ATP + CoA → (R)-3-hydroxy-cis-myristol-7-eoyl-CoA + AMP + Diphosphate | cytosol | - | k141_102_21 | -
RHACOAR142: R  Hydroxyacyl CoANADP oxidoreductase | 3 oxo 5Z 8Z tetradec dienyl CoA + H+ + NADPH ⇌ 3 hydroxy 5Z 8Z tetradecedienyl CoA + NADP+ | cytosol | - | k141_131_48 | -
RECOAH24: 3 hydroxyacyl Coa dehydratase   3R  3 hydroxy 5Z 8Z  tetradecedienyl CoA | 3 hydroxy 5Z 8Z tetradecedienyl CoA ⇌ H2O + Trans cis cis tetradec 2 5 8 trienoyl CoA | cytosol | - | k141_90_85 | -
RHACOAE142: R hydroxy acyl CoA thioesterase  C142 | 3 hydroxy 5Z 8Z tetradecedienyl CoA + H2O → 3 hydroxy 5Z 8Z tetradecedienic acid + CoA + H+ | cytosol | - | - | -
ACSPHAC142: R 3 Hydroxyacid Acyl CoA Synthetase  C142 | 3 hydroxy 5Z 8Z tetradecedienic acid + ATP + CoA → 3 hydroxy 5Z 8Z tetradecedienyl CoA + AMP + Diphosphate | cytosol | - | k141_102_21 | -
RHACOAR60: 3R  3 Hydroxyacyl CoANADP oxidoreductase | 3-Oxohexanoyl-CoA + H+ + NADPH ⇌ (R)-Hydroxyhexanoyl-CoA + NADP+ | cytosol | 1.1.1.36 | k141_131_48 | -
RECOAH2: 3 hydroxyacyl Coa dehydratase   3R  3 hydroxyhexanoyl CoA | (R)-Hydroxyhexanoyl-CoA ⇌ H2O + Trans-Hex-2-enoyl-CoA | cytosol | - | k141_90_85 | -
RHACOAE60: R hydroxy acyl CoA thioesterase  C60 | (R)-Hydroxyhexanoyl-CoA + H2O → 3 hydroxyhexanoic acid + CoA + H+ | cytosol | - | - | -
ACSPHAC60: R 3 Hydroxyacid Acyl CoA Synthetase  C60 | 3 hydroxyhexanoic acid + ATP + CoA → (R)-Hydroxyhexanoyl-CoA + AMP + Diphosphate | cytosol | - | k141_102_21 | -
RHACOAR70: 3R  3 Hydroxyacyl CoANADP oxidoreductase | 3 oxoheptanoyl CoA + H+ + NADPH ⇌ 3 Hydroxyheptanoyl CoA + NADP+ | cytosol | - | k141_131_48 | -
RECOAH9: 3 hydroxyacyl Coa dehydratase   3R  3 hydroxyheptanoyl CoA | 3 Hydroxyheptanoyl CoA ⇌ H2O + Hep 2 enoyl CoA | cytosol | - | k141_90_85 | -
RHACOAE70: R hydroxy acyl CoA thioesterase  C70 | 3 Hydroxyheptanoyl CoA + H2O → 3 hydroxyheptanoic acid + CoA + H+ | cytosol | - | - | -
ACSPHAC70: R 3 Hydroxyacid Acyl CoA Synthetase  C70 | 3 hydroxyheptanoic acid + ATP + CoA → 3 Hydroxyheptanoyl CoA + AMP + Diphosphate | cytosol | - | k141_102_21 | -
RHACOAR90: 3R  3 Hydroxyacyl CoANADP oxidoreductase | 3 Oxononanoyl CoA + H+ + NADPH ⇌ 3 Hydroxynonanoyl CoA + NADP+ | cytosol | - | k141_131_48 | -
RECOAH10: 3 hydroxyacyl Coa dehydratase   3R  3 hydroxynonanoyl CoA | 3 Hydroxynonanoyl CoA ⇌ H2O + Nona 2 enoyl CoA | cytosol | - | k141_90_85 | -
RHACOAE90: R hydroxy acyl CoA thioesterase  C90 | 3 Hydroxynonanoyl CoA + H2O → 3 hydroxynonanoic acid + CoA + H+ | cytosol | - | - | -
ACSPHAC90: R 3 Hydroxyacid Acyl CoA Synthetase  C90 | 3 hydroxynonanoic acid + ATP + CoA → 3 Hydroxynonanoyl CoA + AMP + Diphosphate | cytosol | - | k141_102_21 | -
RHACOARP100: R  Hydroxyacyl CoANADP oxidoreductase | 3 Oxophenyldecanoyl CoA + H+ + NADPH ⇌ 3 Hydroxyphenyldecanoyl CoA + NADP+ | cytosol | - | k141_131_48 | -
RECOAH11: 3 hydroxyacyl Coa dehydratase   3R  3 hydroxyphenyldecanoyl CoA | 3 Hydroxyphenyldecanoyl CoA ⇌ H2O + Phenyl deca 2 enoyl CoA | cytosol | - | k141_90_85 | -
RHACOAEP100: R hydroxy phenyl acyl CoA thioesterase  Phenyl C100 | 3 Hydroxyphenyldecanoyl CoA + H2O → 3 Hydroxy 10 phenyldecanoic acid + CoA + H+ | cytosol | - | - | -
ACSPHACP100: R 3 Hydroxyacid Acyl CoA Synthetase  Phenyl C100 | 3 Hydroxy 10 phenyldecanoic acid + ATP + CoA → 3 Hydroxyphenyldecanoyl CoA + AMP + Diphosphate | cytosol | - | k141_102_21 | -
RHACOARP40: R  Hydroxyacyl CoANADP oxidoreductase | 3 Oxophenylbutanoyl CoA + H+ + NADPH ⇌ 3 Hydroxyphenylbutanoyl CoA + NADP+ | cytosol | - | k141_131_48 | -
RECOAH17: 3 hydroxyacyl Coa dehydratase   3R  3 hydroxyphenylbutanoyl CoA | 3 Hydroxyphenylbutanoyl CoA ⇌ H2O + 4 Phenyl but 2 enoyl CoA | cytosol | - | k141_90_85 | -
RHACOAEP40: R hydroxy phenyl acyl CoA thioesterase  Phenyl C40 | 3 Hydroxyphenylbutanoyl CoA + H2O → 3 Hydroxyphenylbutanoic acid + CoA + H+ | cytosol | - | - | -
ACSPHACP40: R 3 Hydroxyacid Acyl CoA Synthetase  Phenyl C40 | 3 Hydroxyphenylbutanoic acid + ATP + CoA → 3 Hydroxyphenylbutanoyl CoA + AMP + Diphosphate | cytosol | - | k141_102_21 | -
RHACOARP50: R  Hydroxyacyl CoANADP oxidoreductase | 3 Oxophenylpentanoyl CoA + H+ + NADPH ⇌ 3 Hydroxyphenylpentanoyl CoA + NADP+ | cytosol | - | k141_131_48 | -
RECOAH16: 3 hydroxyacyl Coa dehydratase   3R  3 hydroxyphenylpentanoyl CoA | 3 Hydroxyphenylpentanoyl CoA ⇌ H2O + Phenyl pent 2 enoyl CoA | cytosol | - | k141_90_85 | -
RHACOAEP50: R hydroxy phenyl acyl CoA thioesterase  Phenyl C50 | 3 Hydroxyphenylpentanoyl CoA + H2O → 3 Hydroxy 5 phenylpentanoic acic + CoA + H+ | cytosol | - | - | -
ACSPHACP50: R 3 Hydroxyacid Acyl CoA Synthetase  Phenyl C50 | 3 Hydroxy 5 phenylpentanoic acic + ATP + CoA → 3 Hydroxyphenylpentanoyl CoA + AMP + Diphosphate | cytosol | - | k141_102_21 | -
RHACOARP60: R  Hydroxyacyl CoANADP oxidoreductase | 3 Oxophenylhexanoyl CoA + H+ + NADPH ⇌ 3 Hydroxyphenylhexanoyl CoA + NADP+ | cytosol | - | k141_131_48 | -
RECOAH15: 3 hydroxyacyl Coa dehydratase   3R  3 hydroxyphenylhexanoyl CoA | 3 Hydroxyphenylhexanoyl CoA ⇌ H2O + Phenyl hexa 2 enoyl CoA | cytosol | - | k141_90_85 | -
RHACOAEP60: R hydroxy phenyl acyl CoA thioesterase  Phenyl C60 | 3 Hydroxyphenylhexanoyl CoA + H2O → 3 Hydroxy 6 phenylhexanoic acid + CoA + H+ | cytosol | - | - | -
ACSPHACP60: R 3 Hydroxyacid Acyl CoA Synthetase  Phenyl C60 | 3 Hydroxy 6 phenylhexanoic acid + ATP + CoA → 3 Hydroxyphenylhexanoyl CoA + AMP + Diphosphate | cytosol | - | k141_102_21 | -
RHACOARP70: R  Hydroxyacyl CoANADP oxidoreductase | 3 Oxophenylheptanoyl CoA + H+ + NADPH ⇌ 3 Hydroxyphenylheptanoyl CoA + NADP+ | cytosol | - | k141_131_48 | -
RECOAH14: 3 hydroxyacyl Coa dehydratase   3R  3 hydroxyphenylheptanoyl CoA | 3 Hydroxyphenylheptanoyl CoA ⇌ H2O + Phenyl hepta 2 enoyl CoA | cytosol | - | k141_90_85 | -
RHACOAEP70: R hydroxy phenyl acyl CoA thioesterase  Phenyl C70 | 3 Hydroxyphenylheptanoyl CoA + H2O → 3 Hydroxy 7 phenylheptanoic acid + CoA + H+ | cytosol | - | - | -
ACSPHACP70: R 3 Hydroxyacid Acyl CoA Synthetase  Phenyl C70 | 3 Hydroxy 7 phenylheptanoic acid + ATP + CoA → 3 Hydroxyphenylheptanoyl CoA + AMP + Diphosphate | cytosol | - | k141_102_21 | -
RHACOARP80: R  Hydroxyacyl CoANADP oxidoreductase | 3 Oxophenyloctanoyl CoA + H+ + NADPH ⇌ 3 Hydroxyphenyloctanoyl CoA + NADP+ | cytosol | - | k141_131_48 | -
RECOAH13: 3 hydroxyacyl Coa dehydratase   3R  3 hydroxyphenyloctanoyl CoA | 3 Hydroxyphenyloctanoyl CoA ⇌ H2O + Phenyl octa 2 enoyl CoA | cytosol | - | k141_90_85 | -
RHACOAEP80: R hydroxy phenyl acyl CoA thioesterase  Phenyl C80 | 3 Hydroxyphenyloctanoyl CoA + H2O → 3 Hydroxy 8 phenyloctanoic acid + CoA + H+ | cytosol | - | - | -
ACSPHACP80: R 3 Hydroxyacid Acyl CoA Synthetase  Phenyl C80 | 3 Hydroxy 8 phenyloctanoic acid + ATP + CoA → 3 Hydroxyphenyloctanoyl CoA + AMP + Diphosphate | cytosol | - | k141_102_21 | -
RHACOARP90: R  Hydroxyacyl CoANADP oxidoreductase | 3 Oxophenylnonanoyl CoA + H+ + NADPH ⇌ 3 Hydroxyphenylnonanoyl CoA + NADP+ | cytosol | - | k141_131_48 | -
RECOAH12: 3 hydroxyacyl Coa dehydratase   3R  3 hydroxyphenylnonanoyl CoA | 3 Hydroxyphenylnonanoyl CoA ⇌ H2O + Phenyl nona 2 enoyl CoA | cytosol | - | k141_90_85 | -
RHACOAEP90: R hydroxy phenyl acyl CoA thioesterase  Phenyl C90 | 3 Hydroxyphenylnonanoyl CoA + H2O → 3 Hydroxy 9 phenylnonanoic acid + CoA + H+ | cytosol | - | - | -
ACSPHACP90: R 3 Hydroxyacid Acyl CoA Synthetase  Phenyl C90 | 3 Hydroxy 9 phenylnonanoic acid + ATP + CoA → 3 Hydroxyphenylnonanoyl CoA + AMP + Diphosphate | cytosol | - | k141_102_21 | -
RHACOART60: R  Hydroxyacyl CoANADP oxidoreductase | 3 Oxo 6 acetylthiohexanoyl CoA + H+ + NADPH ⇌ 3 Hydroxy 6 acetylthiohexanoyl CoA + NADP+ | cytosol | - | k141_131_48 | -
RECOAH19: 3 hydroxyacyl Coa dehydratase   3R  3 hydroxy 6 acetylthiohexanoyl CoA | 3 Hydroxy 6 acetylthiohexanoyl CoA ⇌ 6 acetylthiohex 2 enoyl CoA + H2O | cytosol | - | k141_90_85 | -
RHACOAET60: R hydroxy acetylthio acyl CoA thioesterase  Acetylthio C60 | 3 Hydroxy 6 acetylthiohexanoyl CoA + H2O → 3 Hydroxy 6acetylthiohexanoic acid + CoA + H+ | cytosol | - | - | -
ACSPHACT60: R 3 Hydroxyacid Acyl CoA Synthetase  Acetylthio C60 | 3 Hydroxy 6acetylthiohexanoic acid + ATP + CoA → 3 Hydroxy 6 acetylthiohexanoyl CoA + AMP + Diphosphate | cytosol | - | k141_102_21 | -
ACSPHAC160: R 3 Hydroxyacid Acyl CoA Synthetase  C160 | 3 Hydroxyhexadecanoic acid + ATP + CoA → 3 Hydroxyhexadecanoyl CoA + AMP + Diphosphate | cytosol | - | k141_102_21 | -
RECOAH7: 3 hydroxyacyl Coa dehydratase   3R  3 hydroxyhexadecanoyl CoA | 3 Hydroxyhexadecanoyl CoA ⇌ H2O + Trans-Hexadec-2-enoyl-CoA | cytosol | - | k141_90_85 | -
RHACOAE160: R hydroxy acyl CoA thioesterase  C160 | 3 Hydroxyhexadecanoyl CoA + H2O → 3 Hydroxyhexadecanoic acid + CoA + H+ | cytosol | - | - | -
ACSPHAC50: R 3 Hydroxyacid Acyl CoA Synthetase  C50 | 3 Hydroxypentanoic acid + ATP + CoA → 3 Hydroxpypentoyl CoA + AMP + Diphosphate | cytosol | - | k141_102_21 | -
RECOAH8: 3 hydroxyacyl Coa dehydratase   3R  3 hydroxypentanoyl CoA | 3 Hydroxpypentoyl CoA ⇌ H2O + Pent-2-enoyl-CoA | cytosol | - | k141_90_85 | -
RHACOAE50: R hydroxy acyl CoA thioesterase  C50 | 3 Hydroxpypentoyl CoA + H2O → 3 Hydroxypentanoic acid + CoA + H+ | cytosol | - | - | -
ACSPHACT40: R 3 Hydroxyacid Acyl CoA Synthetase  Acetylthio C40 | 3 Hydroxy 4 acetylthiobutanoic acid + ATP + CoA → 3 Hydroxy 4 acetylthiobutanyl CoA + AMP + Diphosphate | cytosol | - | k141_102_21 | -
RECOAH20: 3 hydroxyacyl Coa dehydratase   3R  3 hydroxy 4 acetylthiobutanoyl CoA | 3 Hydroxy 4 acetylthiobutanyl CoA ⇌ 4 acetylthiobut 2 enoyl CoA + H2O | cytosol | - | k141_90_85 | -
RHACOAET40: R hydroxy acetylthio acyl CoA thioesterase  Acetylthio C40 | 3 Hydroxy 4 acetylthiobutanyl CoA + H2O → 3 Hydroxy 4 acetylthiobutanoic acid + CoA + H+ | cytosol | - | - | -